One subsystem of phaeogem Ectocarpus sp6 SP, a genome-scale metabolic model of Ectocarpus: 5 reactions and 28 genes.

reaction | equation | compartment | EC | gene rule | PMID
ATP:D-fructose 6-phosphotransferase | β-D-fructofuranose + ATP -> H+ + β-D-fructofuranose 6-phosphate + ADP | cytosol | - | (Ecto_sp6_S_contig12_1965_1) or (Ecto_sp6_S_contig24_7495_1) or (Ecto_sp6_S_contig4_11352_1) | -
beta-D-Glucose 6-phosphate ketol-isomerase | α-D-glucose 6-phosphate <-> β-D-fructofuranose 6-phosphate | cytosol | - | (Ecto_sp6_S_contig291_8710_1 and Ecto_sp6_S_contig291_8709_1 and Ecto_sp6_S_contig145_3831_1) or (Ecto_sp6_S_contig171_5008_1) or (Ecto_sp6_S_contig8_16970_1 and Ecto_sp6_S_contig276_8315_1) or (Ecto_sp6_S_contig291_8710_1 and Ecto_sp6_S_contig145_3831_1) or (Ecto_sp6_S_contig291_8709_1) or (Ecto_sp6_S_contig145_3831_1) or (Ecto_sp6_S_contig133_3176_1) | -
UTP:alpha-D-glucose-1-phosphate uridylyltransferase | UTP + α-D-glucopyranose 1-phosphate + H+ <-> UDP-α-D-glucose + diphosphate | cytosol | - | (Ecto_sp6_S_contig100_726_1) or (Ecto_sp6_S_contig173_5026_1) or (Ecto_sp6_S_contig21_6546_1) or (Ecto_sp6_S_contig98_18805_1) or (Ecto_sp6_S_contig6_14558_1) or (Ecto_sp6_S_contig280_8506_1 and Ecto_sp6_S_contig173_5026_1) or (Ecto_sp6_S_contig156_4303_1) or (Ecto_sp6_S_contig395_11201_1 and Ecto_sp6_S_contig78_16819_1) or (Ecto_sp6_S_contig280_8506_1) | -
Sucrose synthase | UDP-α-D-glucose + β-D-fructofuranose <-> sucrose + UDP + H+ | cytosol | - | (Ecto_sp6_S_contig5_13250_1) or (Ecto_sp6_S_contig5_13334_1) | -
alpha-D-Glucose 1-phosphate 1,6-phosphomutase | α-D-glucopyranose 1-phosphate <-> D-glucopyranose 6-phosphate | cytosol | - | (Ecto_sp6_S_contig4_11474_1) or (Ecto_sp6_S_contig8_17175_1) or (Ecto_sp6_S_contig41_11895_1) or (Ecto_sp6_S_contig21_6546_1) or (Ecto_sp6_S_contig1_146_1) or (Ecto_sp6_S_contig133_3063_1) or (Ecto_sp6_S_contig162_4680_1) or (Ecto_sp6_S_contig115_1689_1) or (Ecto_sp6_S_contig162_4680_1 and Ecto_sp6_S_contig133_3063_1) | -

Genes: Ecto_sp6_S_contig12_1965_1, Ecto_sp6_S_contig24_7495_1, Ecto_sp6_S_contig4_11352_1, Ecto_sp6_S_contig100_726_1, Ecto_sp6_S_contig173_5026_1, Ecto_sp6_S_contig21_6546_1, Ecto_sp6_S_contig98_18805_1, Ecto_sp6_S_contig6_14558_1, Ecto_sp6_S_contig280_8506_1, Ecto_sp6_S_contig156_4303_1, Ecto_sp6_S_contig395_11201_1, Ecto_sp6_S_contig78_16819_1, Ecto_sp6_S_contig291_8710_1, Ecto_sp6_S_contig291_8709_1, Ecto_sp6_S_contig145_3831_1, Ecto_sp6_S_contig171_5008_1, Ecto_sp6_S_contig8_16970_1, Ecto_sp6_S_contig276_8315_1, Ecto_sp6_S_contig133_3176_1, Ecto_sp6_S_contig4_11474_1, Ecto_sp6_S_contig8_17175_1, Ecto_sp6_S_contig41_11895_1, Ecto_sp6_S_contig1_146_1, Ecto_sp6_S_contig133_3063_1, Ecto_sp6_S_contig162_4680_1, Ecto_sp6_S_contig115_1689_1, Ecto_sp6_S_contig5_13250_1, Ecto_sp6_S_contig5_13334_1

Subsystem: sucrose degradation II (sucrose synthase)